Organism: Vibrio parahaemolyticus
Category: Metabolite Pathway / Metabolic
Propagated by homology from SMP0653539

## Description
The metabolism of 1-Acyl-sn-glycero-3-phosphoethanolamine compounds represents a tightly coordinated sequence of biosynthetic and degradative processes that connect lipid metabolism with central carbon pathways such as glycolysis. The pathway typically begins with the formation of glycerol 3-phosphate, generated through the NADPH-dependent reduction of dihydroxyacetone phosphate (DHAP) by glycerol-3-phosphate dehydrogenase, linking the lipid pathway to glycolytic intermediates. This glycerol 3-phosphate then serves as a foundational scaffold for phospholipid biosynthesis. In the first acylation step, glycerol-3-phosphate acyltransferase transfers an acyl group from a corresponding acyl-CoA (such as lauroyl-, myristoyl-, or palmitoyl-CoA) to the sn-1 position, producing a lysophosphatidic acid (LysoPA) species. A second acyl chain, typically unsaturated, is added at the sn-2 position by 1-acylglycerol-3-phosphate O-acyltransferase, forming a fully acylated phosphatidic acid (PA). This PA is then activated by CDP-diglyceride synthetase using cytidine triphosphate (CTP) to yield CDP-diacylglycerol (CDP-DG), a key intermediate in the biosynthesis of phospholipids. Through the action of phosphatidylserine synthase, L-serine is incorporated to form phosphatidylserine (PS), which is subsequently decarboxylated by phosphatidylserine decarboxylase to produce phosphatidylethanolamine (PE). This PE can then undergo N-acylation of its ethanolamine headgroup, catalyzed by phospholipase A1, which transfers an additional acyl group (often saturated) from an acyl-CoA to form 1-Acyl-sn-glycero-3-phosphoethanolamine (N-acyl-PE). At this point, the N-acyl-PE molecule may function as a membrane-associated signaling or structural lipid. However, it can also be routed back into central metabolism. Glycerophosphoryl diester phosphodiesterase hydrolyzes the compound to yield 1-acyl-sn-glycerol 3-phosphate, ethanolamine, and a proton. The liberated ethanolamine is further catabolized by ethanolamine ammonia-lyase, which converts it into acetaldehyde and ammonia. Acetaldehyde is then oxidized by acetaldehyde dehydrogenase in the presence of NAD⁺ and Coenzyme A to form acetyl-CoA, a core metabolic intermediate that feeds directly into the TCA cycle or glycolysis via the acetyl-CoA.

Pathway: 2-Acyl-sn-glycero-3-phosphoglycerol (N-C16:1) metabolism (SMP0700256)